# Biosynthesis of secondary metabolites - Battus philenor (pipe-vine swallowtail) (part 1 of 2)
KEGG pathway bphi01110
Organism: Battus philenor (pipe-vine swallowtail) (Eukaryotes > Animals > Insects > Lepidoptera)
The steps and any description are KEGG's general ones. This genome's genes are matched to them by orthology.
Class: Pathway map

Heme biosynthesis, animals and fungi, glycine => heme (module M00868, complete in this genome):
1. Glycine <=> 5-Aminolevulinate. Succinyl-CoA + Glycine <=> 5-Aminolevulinate + CoA + CO2 (R00830, EC 2.3.1.37). Catalysed by 5-aminolevulinate synthase: Alas (137931570).
2. 5-Aminolevulinate <=> Porphobilinogen. 2 5-Aminolevulinate <=> Porphobilinogen + 2 H2O (R00036, EC 4.2.1.24). Catalysed by porphobilinogen synthase: Hsc70-3 (137929449).
3. Porphobilinogen <=> Hydroxymethylbilane. 4 Porphobilinogen + H2O <=> Hydroxymethylbilane + 4 Ammonia (R00084, EC 2.5.1.61). Catalysed by hydroxymethylbilane synthase: l(3)02640 (137924934).
4. Hydroxymethylbilane <=> Uroporphyrinogen III. Hydroxymethylbilane <=> Uroporphyrinogen III + H2O (R03165, EC 4.2.1.75). Catalysed by uroporphyrinogen-III synthase: Uros1 (137921510).
5. Uroporphyrinogen III <=> Coproporphyrinogen III. Uroporphyrinogen III <=> Coproporphyrinogen III + 4 CO2 (R03197, EC 4.1.1.37). Catalysed by uroporphyrinogen decarboxylase: Urod (137928625).
6. Coproporphyrinogen III <=> Protoporphyrinogen IX. Coproporphyrinogen III + Oxygen <=> Protoporphyrinogen IX + 2 CO2 + 2 H2O (R03220, EC 1.3.3.3). Catalysed by coproporphyrinogen III oxidase: Coprox (137918562).
7. Protoporphyrinogen IX <=> Protoporphyrin. Protoporphyrinogen IX + 3 Oxygen <=> Protoporphyrin + 3 Hydrogen peroxide (R03222, EC 1.3.3.4). Catalysed by protoporphyrinogen/coproporphyrinogen III oxidase: Ppox (137931497).
8. Protoporphyrin <=> Heme. Protoporphyrin + Fe2+ <=> Heme + 2 H+ (R00310, EC 4.98.1.1). Catalysed by protoporphyrin/coproporphyrin ferrochelatase: FeCH (137927327).

C5 isoprenoid biosynthesis, mevalonate pathway (module M00095, complete in this genome):
1. Acetyl-CoA <=> Acetoacetyl-CoA. 2 Acetyl-CoA <=> CoA + Acetoacetyl-CoA (R00238, EC 2.3.1.16, 2.3.1.9). Catalysed by acetyl-CoA C-acetyltransferase: Acat1 (137918454); acetyl-CoA acyltransferase 2: yip2 (137921303), 137921731, 137921781; acetyl-CoA acyltransferase: Mtpbeta (137925451).
2. Acetoacetyl-CoA + Acetyl-CoA <=> (S)-3-Hydroxy-3-methylglutaryl-CoA. (S)-3-Hydroxy-3-methylglutaryl-CoA + CoA <=> Acetyl-CoA + H2O + Acetoacetyl-CoA (R01978, EC 2.3.3.10). Catalysed by hydroxymethylglutaryl-CoA synthase: Hmg-s (137921782).
3. (S)-3-Hydroxy-3-methylglutaryl-CoA <=> (R)-Mevalonate. (R)-Mevalonate + CoA + 2 NADP+ <=> (S)-3-Hydroxy-3-methylglutaryl-CoA + 2 NADPH + 2 H+ (R02082, EC 1.1.1.34). Catalysed by hydroxymethylglutaryl-CoA reductase (NADPH): Hmgcr (137923071).
4. (R)-Mevalonate <=> (R)-5-Phosphomevalonate. ATP + (R)-Mevalonate <=> ADP + (R)-5-Phosphomevalonate (R02245, EC 2.7.1.36). Catalysed by mevalonate kinase: Mk (137924148).
5. (R)-5-Phosphomevalonate <=> (R)-5-Diphosphomevalonate. ATP + (R)-5-Phosphomevalonate <=> ADP + (R)-5-Diphosphomevalonate (R03245, EC 2.7.4.2). Catalysed by phosphomevalonate kinase: Mpk (137923307).
6. (R)-5-Diphosphomevalonate <=> Isopentenyl diphosphate. ATP + (R)-5-Diphosphomevalonate <=> ADP + Orthophosphate + Isopentenyl diphosphate + CO2 (R01121, EC 4.1.1.33). Catalysed by diphosphomevalonate decarboxylase: Mvd (137919064).
7. Isopentenyl diphosphate <=> Dimethylallyl diphosphate (R01123, EC 5.3.3.2). Catalysed by isopentenyl-diphosphate Delta-isomerase: Idi (137919636).

C10-C20 isoprenoid biosynthesis, non-plant eukaryotes (module M00367, complete in this genome):
1. Dimethylallyl diphosphate + Isopentenyl diphosphate <=> Geranyl diphosphate. Dimethylallyl diphosphate + Isopentenyl diphosphate <=> Diphosphate + Geranyl diphosphate (R01658, EC 2.5.1.1). Catalysed by farnesyl diphosphate synthase: 137921534, 137921590, 137921608, 137921645, 137921676, 137921677, 137921699, 137921702, 137921710, Fps (137921770), 137921773, 137921774, 137921775, 137921776; geranylgeranyl diphosphate synthase, type III: qm (137931884).
2. Geranyl diphosphate + Isopentenyl diphosphate <=> trans,trans-Farnesyl diphosphate. Geranyl diphosphate + Isopentenyl diphosphate <=> Diphosphate + trans,trans-Farnesyl diphosphate (R02003, EC 2.5.1.10). Catalysed by farnesyl diphosphate synthase: 137921534, 137921590, 137921608, 137921645, 137921676, 137921677, 137921699, 137921702, 137921710, Fps, 137921773, 137921774, 137921775, 137921776; geranylgeranyl diphosphate synthase, type III: qm.
3. trans,trans-Farnesyl diphosphate + Isopentenyl diphosphate <=> Geranylgeranyl diphosphate. trans,trans-Farnesyl diphosphate + Isopentenyl diphosphate <=> Diphosphate + Geranylgeranyl diphosphate (R02061, EC 2.5.1.29). Catalysed by geranylgeranyl diphosphate synthase, type III: qm.

Photorespiration (module M00532, partly present):
1. D-Ribulose 1,5-bisphosphate <=> 2-Phosphoglycolate + 3-Phospho-D-glycerate. Reaction R03140. No gene is listed for this step.
2. 2-Phosphoglycolate <=> Glycolate. 2-Phosphoglycolate + H2O <=> Glycolate + Orthophosphate (R01334, EC 3.1.3.18). Catalysed by phosphoglycolate phosphatase: 137919143.
3. Glycolate + Oxygen <=> Glyoxylate + Hydrogen peroxide (R00475, EC 1.1.3.15). Catalysed by (S)-2-hydroxy-acid oxidase: Hao (137929497).
4. Hydrogen peroxide <=> Oxygen. 2 Hydrogen peroxide <=> Oxygen + 2 H2O (R00009, EC 1.11.1.6). Catalysed by catalase: 137918550, 137931210, Cat (137933030).
5. From the product of step 3: Glyoxylate + L-Glutamate <=> 2-Oxoglutarate + Glycine. Glycine + 2-Oxoglutarate <=> Glyoxylate + L-Glutamate (R00372, EC 2.6.1.44). Catalysed by alanine-glyoxylate transaminase / (R)-3-amino-2-methylpropionate-pyruvate transaminase: 137919586; alanine-glyoxylate transaminase / serine-glyoxylate transaminase / serine-pyruvate transaminase: Agxt (137933400).
  Alternative to step 5: Glyoxylate => Glycine. L-Alanine + Glyoxylate <=> Pyruvate + Glycine (R00369, EC 2.6.1.44). Catalysed by alanine-glyoxylate transaminase / (R)-3-amino-2-methylpropionate-pyruvate transaminase: 137919586; alanine-glyoxylate transaminase / serine-glyoxylate transaminase / serine-pyruvate transaminase: Agxt.
6. Glycine <=> L-Serine. 5,10-Methylenetetrahydrofolate + Glycine + H2O <=> Tetrahydrofolate + L-Serine (R00945, EC 2.1.2.1). Catalysed by glycine hydroxymethyltransferase: Shmt (137932001).
7. L-Serine + Glyoxylate <=> Hydroxypyruvate + Glycine (R00588, EC 2.6.1.45). Catalysed by alanine-glyoxylate transaminase / serine-glyoxylate transaminase / serine-pyruvate transaminase: Agxt.
8. Hydroxypyruvate <=> D-Glycerate. D-Glycerate + NAD+ <=> Hydroxypyruvate + NADH + H+ (R01388, EC 1.1.1.81). Catalysed by glyoxylate/hydroxypyruvate reductase: 137918637, 137918764, 137918897. Alternatively: D-Glycerate + NADP+ <=> Hydroxypyruvate + NADPH + H+ (R01392, EC 1.1.1.79, 1.1.1.81). Catalysed by glyoxylate/hydroxypyruvate reductase: 137918637, 137918764, 137918897.
9. D-Glycerate <=> 3-Phospho-D-glycerate. Reaction R01514. No gene is listed for this step.
10. From the product of step 7: Glycine <=> Ammonia. Glycine + Tetrahydrofolate + NAD+ <=> 5,10-Methylenetetrahydrofolate + Ammonia + CO2 + NADH + H+ (R01221, EC 1.4.1.27). Catalysed by glycine cleavage system P protein (glycine dehydrogenase): 137930785; dihydrolipoyl dehydrogenase: DLDH (137931230); glycine cleavage system T protein (aminomethyltransferase): 137920238; glycine cleavage system H protein: 137919388, 137933654.

Ornithine-ammonia cycle (module M00978, partly present):
1. Ammonia <=> L-Glutamine. ATP + L-Glutamate + Ammonia <=> ADP + Orthophosphate + L-Glutamine (R00253, EC 6.3.1.2). Catalysed by glutamine synthetase: 137921735, 137930316, 137930608, 137931122.
2. L-Glutamine <=> Carbamoyl phosphate. 2 ATP + L-Glutamine + HCO3- + H2O <=> 2 ADP + Orthophosphate + L-Glutamate + Carbamoyl phosphate (R00575, EC 6.3.5.5). Catalysed by carbamoyl-phosphate synthase / aspartate carbamoyltransferase / dihydroorotase: rudimentary (137930666).
3. Carbamoyl phosphate <=> L-Citrulline. Carbamoyl phosphate + L-Ornithine <=> Orthophosphate + L-Citrulline (R01398, EC 2.1.3.3). Catalysed by ornithine carbamoyltransferase: 137926075.
4. L-Citrulline <=> N-(L-Arginino)succinate. ATP + L-Citrulline + L-Aspartate <=> AMP + Diphosphate + N-(L-Arginino)succinate (R01954, EC 6.3.4.5). Catalysed by argininosuccinate synthase: Ass (137929309).
5. N-(L-Arginino)succinate <=> L-Arginine. N-(L-Arginino)succinate <=> Fumarate + L-Arginine (R01086, EC 4.3.2.1). Catalysed by argininosuccinate lyase: Argl (137930376).
6. L-Arginine <=> CO2 + Ammonia. Reaction R13308. No gene is listed for this step.

Glyoxylate cycle (module M00012, partly present):
1. Acetyl-CoA + Oxaloacetate <=> Citrate. Citrate + CoA <=> Acetyl-CoA + H2O + Oxaloacetate (R00351, EC 2.3.3.1). Catalysed by citrate synthase: kdn (137922235), 137926150.
2. Citrate <=> cis-Aconitate. Citrate <=> cis-Aconitate + H2O (R01325, EC 4.2.1.3). Catalysed by aconitate hydratase: 137927487, mAcon1 (137932009).
3. cis-Aconitate <=> Isocitrate. Isocitrate <=> cis-Aconitate + H2O (R01900, EC 4.2.1.3). Catalysed by aconitate hydratase: 137927487, mAcon1.
4. Isocitrate <=> Glyoxylate. Reaction R00479. No gene is listed for this step.
5. Acetyl-CoA + Glyoxylate => (S)-Malate. Reaction R00472 or R00473 then R10612. No gene is listed for this step.
6. (S)-Malate <=> Oxaloacetate. (S)-Malate + NAD+ <=> Oxaloacetate + NADH + H+ (R00342, EC 1.1.1.37). Catalysed by malate dehydrogenase: Mdh1 (137932695); malate dehydrogenase: 137918857, Mdh2 (137923948), 137933464.

Further reactions:
  Delta7-Avenasterol <=> 5-Dehydroavenasterol. Delta7-Avenasterol + 2 Ferrocytochrome b5 + Oxygen + 2 H+ <=> 5-Dehydroavenasterol + 2 Ferricytochrome b5 + 2 H2O (R07486, EC 1.14.19.20). Catalysed by Delta7-sterol 5-desaturase: 137931798.
  Isofucosterol <=> beta-Sitosterol. Isofucosterol + NADPH + H+ <=> beta-Sitosterol + NADP+ (R07488, EC 1.3.1.-). Catalysed by Delta24-sterol reductase: 137921612, 137925236.
  Episterol <=> 5-Dehydroepisterol. Episterol + 2 Ferrocytochrome b5 + Oxygen + 2 H+ <=> 5-Dehydroepisterol + 2 Ferricytochrome b5 + 2 H2O (R07491, EC 1.14.19.20). Catalysed by Delta7-sterol 5-desaturase: 137931798.
  24-Methylenecholesterol <=> Campesterol. 24-Methylenecholesterol + NADPH + H+ <=> Campesterol + NADP+ (R07493, EC 1.3.1.-). Catalysed by Delta24-sterol reductase: 137921612, 137925236.
  4,4-Dimethyl-5alpha-cholesta-8,14,24-trien-3beta-ol <=> 14-Demethyllanosterol. 14-Demethyllanosterol + NADP+ <=> 4,4-Dimethyl-5alpha-cholesta-8,14,24-trien-3beta-ol + NADPH + H+ (R05639, EC 1.3.1.70). Catalysed by Delta14-sterol reductase (lamin-B receptor): LBR (137933686).
  4-Coumarate <=> p-Coumaroyl-CoA. ATP + 4-Coumarate + CoA <=> AMP + Diphosphate + p-Coumaroyl-CoA (R01616, EC 6.2.1.12). Catalysed by 4-coumarate--CoA ligase: 137919651, 137919726, 137922693, 137922694, 137922909, 137923033, 137923967, 137924224, 137924375, 137924422, 137926430, 137926948, 137929684, 137929693, 137930030, 137930080, 137930709, 137930893, 137931053.
  3-Methyl-2-oxobutanoic acid <=> L-Valine. L-Valine + 2-Oxoglutarate <=> 3-Methyl-2-oxobutanoic acid + L-Glutamate (R01214, EC 2.6.1.42). Catalysed by branched-chain amino acid aminotransferase: Bcat (137928602).
  (S)-3-Methyl-2-oxopentanoic acid <=> L-Isoleucine. L-Isoleucine + 2-Oxoglutarate <=> (S)-3-Methyl-2-oxopentanoic acid + L-Glutamate (R02199, EC 2.6.1.42). Catalysed by branched-chain amino acid aminotransferase: Bcat.
  L-Glutamate <=> L-Glutamyl-tRNA(Glu). tRNA(Glu) + L-Glutamate + ATP <=> L-Glutamyl-tRNA(Glu) + Diphosphate + AMP (R05578, EC 6.1.1.17). Catalysed by glutamyl-tRNA synthetase: GluRS-m (137929922); bifunctional glutamyl/prolyl-tRNA synthetase: GluProRS (137920099).
  Riboflavin <=> FMN. ATP + Riboflavin <=> ADP + FMN (R00549, EC 2.7.1.26). Catalysed by riboflavin kinase: Rfk (137920320).
  FMN <=> FAD. ATP + FMN <=> Diphosphate + FAD (R00161, EC 2.7.7.2). Catalysed by FAD synthetase: 137930883.
  4-Hydroxybenzoate + all-trans-Polyprenyl diphosphate <=> 4-Hydroxy-3-polyprenylbenzoate. all-trans-Polyprenyl diphosphate + 4-Hydroxybenzoate <=> 4-Hydroxy-3-polyprenylbenzoate + Diphosphate (R05000, EC 2.5.1.39). Catalysed by 4-hydroxybenzoate polyprenyltransferase: Coq2 (137927332).
  2-Methoxy-6-all-trans-polyprenyl-1,4-benzoquinol <=> 5-Methoxy-2-methyl-3-(all-trans-polyprenyl)benzene-1,4-diol. S-Adenosyl-L-methionine + 2-Methoxy-6-all-trans-polyprenyl-1,4-benzoquinol <=> S-Adenosyl-L-homocysteine + 5-Methoxy-2-methyl-3-(all-trans-polyprenyl)benzene-1,4-diol (R09737, EC 2.1.1.201). Catalysed by 2-methoxy-6-polyprenyl-1,4-benzoquinol methylase: Coq5 (137923974).
  D-Fructose 6-phosphate <=> D-Mannose 6-phosphate. D-Mannose 6-phosphate <=> D-Fructose 6-phosphate (R00772, EC 5.3.1.8). Catalysed by mannose-6-phosphate isomerase: Mpi (137923340).
  D-Mannose 6-phosphate <=> D-Mannose 1-phosphate (R01818, EC 5.4.2.8). Catalysed by phosphomannomutase: Pmm2 (137932047).
  D-Mannose 1-phosphate <=> GDP-mannose. GTP + D-Mannose 1-phosphate <=> Diphosphate + GDP-mannose (R00885, EC 2.7.7.13). Catalysed by mannose-1-phosphate guanylyltransferase: Gmppb (137920219), Gmppa (137925483).
  L-Methionine <=> S-Adenosyl-L-methionine. Orthophosphate + Diphosphate + S-Adenosyl-L-methionine <=> ATP + L-Methionine + H2O (R00177, EC 2.5.1.6). Catalysed by S-adenosylmethionine synthetase: Sam-S (137931872).
  L-Tryptophan <=> Tryptamine. L-Tryptophan <=> Tryptamine + CO2 (R00685, EC 4.1.1.105, 4.1.1.28). Catalysed by aromatic-L-amino-acid/L-tryptophan decarboxylase: 137922049, amd (137922503).
  Amylose <=> Starch (R02110, EC 2.4.1.18). Catalysed by 1,4-alpha-glucan branching enzyme: AGBE (137918716).
  L-Aspartate <=> beta-Alanine. L-Aspartate <=> beta-Alanine + CO2 (R00489, EC 4.1.1.11, 4.1.1.15). Catalysed by glutamate decarboxylase: Gad1 (137922804); sulfinoalanine decarboxylase / aspartate 1-decarboxylase: black (137919320), 137920299.
  Phenylpyruvate <=> L-Phenylalanine. L-Phenylalanine + 2-Oxoglutarate <=> Phenylpyruvate + L-Glutamate (R00694, EC 2.6.1.1, 2.6.1.5). Catalysed by tyrosine aminotransferase: Tat (137922319); aspartate aminotransferase, cytoplasmic: 137929817, Got1 (137929818); aspartate aminotransferase, mitochondrial: Got2 (137921909).
  O-Acetyl-L-serine + Hydrogen sulfide <=> L-Cysteine. O-Acetyl-L-serine + Hydrogen sulfide <=> L-Cysteine + Acetate (R00897, EC 2.5.1.47). Catalysed by cysteine synthase: 137919292.
  24-Methylenecholesterol <=> 24-epi-Campesterol. 24-Methylenecholesterol + NADPH + H+ <=> 24-epi-Campesterol + NADP+ (R11096, EC 1.3.1.-). Catalysed by Delta24-sterol reductase: 137921612, 137925236.
  trans,trans-Farnesyl diphosphate <=> ditrans,polycis-Polyprenyl diphosphate. trans,trans-Farnesyl diphosphate + n Isopentenyl diphosphate <=> ditrans,polycis-Polyprenyl diphosphate + n Diphosphate (R05556, EC 2.5.1.87). Catalysed by ditrans,polycis-polyprenyl diphosphate synthase: Dhdds (137928635); dehydrodolichyl diphosphate syntase complex subunit NUS1: Tango14 (137918347).
  trans,trans-Farnesyl diphosphate <=> all-trans-Decaprenyl diphosphate. trans,trans-Farnesyl diphosphate + 7 Isopentenyl diphosphate <=> all-trans-Decaprenyl diphosphate + 7 Diphosphate (R09249, EC 2.5.1.91). Catalysed by decaprenyl-diphosphate synthase subunit 1: qless (137931481); decaprenyl-diphosphate synthase subunit 2: 137919916, 137920002, 137923081, Pdss2 (137930834).
  trans,trans-Farnesyl diphosphate <=> S-Farnesyl protein. trans,trans-Farnesyl diphosphate + Protein-cysteine <=> S-Farnesyl protein + Diphosphate (R09844, EC 2.5.1.58). Catalysed by protein farnesyltransferase subunit beta: Fntb (137919832); protein farnesyltransferase/geranylgeranyltransferase type-1 subunit alpha: Fnta (137918526).
  S-Farnesyl protein <=> Protein C-terminal S-farnesyl-L-cysteine. S-Farnesyl protein + H2O <=> Protein C-terminal S-farnesyl-L-cysteine + Peptide (R09845, EC 3.4.24.84). Catalysed by STE24 endopeptidase: 137933765; intramembrane prenyl-peptidase: Sras (137919852).
  Protein C-terminal S-farnesyl-L-cysteine <=> Protein C-terminal S-farnesyl-L-cysteine methyl ester. S-Adenosyl-L-methionine + Protein C-terminal S-farnesyl-L-cysteine <=> S-Adenosyl-L-homocysteine + Protein C-terminal S-farnesyl-L-cysteine methyl ester (R04496, EC 2.1.1.100). Catalysed by protein-S-isoprenylcysteine O-methyltransferase: ste14 (137933472).
  Zymosterol <=> 5alpha-Cholest-8-en-3beta-ol. Zymosterol + NADPH + H+ <=> 5alpha-Cholest-8-en-3beta-ol + NADP+ (R07498, EC 1.3.1.72). Catalysed by Delta24-sterol reductase: 137921612, 137925236.
  Acyl-carrier protein + Malonyl-CoA <=> Malonyl-[acyl-carrier protein]. Malonyl-CoA + Acyl-carrier protein <=> CoA + Malonyl-[acyl-carrier protein] (R01626, EC 2.3.1.39). Catalysed by [acyl-carrier-protein] S-malonyltransferase: beg (137926614).
  Acetyl-CoA + Oxaloacetate <=> Citrate. ATP + Citrate + CoA <=> ADP + Orthophosphate + Acetyl-CoA + Oxaloacetate (R00352, EC 2.3.3.8). Catalysed by ATP citrate (pro-S)-lyase: ATPCL (137926388).
  Acetyl-CoA <=> Malonyl-CoA. ATP + Acetyl-CoA + HCO3- <=> ADP + Orthophosphate + Malonyl-CoA (R00742, EC 6.4.1.2). Catalysed by acetyl-CoA carboxylase / biotin carboxylase 1: ACC (137922903).
  Acetaldehyde <=> Acetate. Acetaldehyde + NAD+ + H2O <=> Acetate + NADH + H+ (R00710, EC 1.2.1.3). Catalysed by aldehyde dehydrogenase (NAD+): Aldh-III (137921272), Aldh (137923438), 137931888, 137932625, 137933039; aldehyde dehydrogenase family 7 member A1: Aldh7A1 (137930269).
  Acetate <=> Acetyl-CoA. ATP + Acetate + CoA <=> AMP + Diphosphate + Acetyl-CoA (R00235, EC 6.2.1.1). Catalysed by acetyl-CoA synthetase: AcCoAS (137932803).
  Propanoyl-CoA + Acetyl-CoA <=> 2-Methylacetoacetyl-CoA. Propanoyl-CoA + Acetyl-CoA <=> CoA + 2-Methylacetoacetyl-CoA (R00927, EC 2.3.1.16). Catalysed by acetyl-CoA acyltransferase 2: yip2, 137921731, 137921781; acetyl-CoA acyltransferase: Mtpbeta.
  trans-Cinnamate <=> Cinnamoyl-CoA. ATP + trans-Cinnamate + CoA <=> AMP + Diphosphate + Cinnamoyl-CoA (R02255, EC 6.2.1.12). Catalysed by 4-coumarate--CoA ligase: 137919651, 137919726, 137922693, 137922694, 137922909, 137923033, 137923967, 137924224, 137924375, 137924422, 137926430, 137926948, 137929684, 137929693, 137930030, 137930080, 137930709, 137930893, 137931053.
  Very-long-chain acyl-CoA + Malonyl-CoA <=> Very-long-chain 3-oxoacyl-CoA. Very-long-chain acyl-CoA + Malonyl-CoA <=> Very-long-chain 3-oxoacyl-CoA + CO2 + CoA (R10825, EC 2.3.1.199). Catalysed by elongation of very long chain fatty acids protein 6: Baldspot (137930932); elongation of very long chain fatty acids protein 4: 137920049, 137928836, 137931129, 137931130; elongation of very long chain fatty acids protein 7: 137921601, 137930819, 137930919, sit (137930948), 137930979, 137930981, 137931131, Elovl7 (137931280), 137931309.
  Malonyl-CoA <=> Dodecanoyl-[acyl-carrier protein]. Malonyl-CoA + Acetyl-CoA <=> Dodecanoyl-[acyl-carrier protein] (R11671). Catalysed by [acyl-carrier-protein] S-malonyltransferase: beg.
  4-Hydroxybenzoate + all-trans-Nonaprenyl diphosphate <=> 3-Nonaprenyl-4-hydroxybenzoate. all-trans-Nonaprenyl diphosphate + 4-Hydroxybenzoate <=> Diphosphate + 3-Nonaprenyl-4-hydroxybenzoate (R07273, EC 2.5.1.39). Catalysed by 4-hydroxybenzoate polyprenyltransferase: Coq2.
  L-Aspartate <=> Oxaloacetate. L-Aspartate + 2-Oxoglutarate <=> Oxaloacetate + L-Glutamate (R00355, EC 2.6.1.1). Catalysed by aspartate aminotransferase, cytoplasmic: 137929817, Got1; aspartate aminotransferase, mitochondrial: Got2.
  Pyruvate <=> Phosphoenolpyruvate. ATP + Pyruvate <=> ADP + Phosphoenolpyruvate (R00200, EC 2.7.1.40). Catalysed by pyruvate kinase: 137922436, 137931459, 137931814, 137931815, 137931816.
  Pyruvate <=> Acetyl-CoA. Pyruvate + CoA + NAD+ <=> Acetyl-CoA + CO2 + NADH + H+ (R00209, EC 1.2.1.104). Catalysed by pyruvate dehydrogenase E1 component subunit alpha: 137923606, 137923853; pyruvate dehydrogenase E1 component subunit beta: Pdhb (137923990); dihydrolipoyl dehydrogenase: DLDH; pyruvate dehydrogenase E2 component (dihydrolipoyllysine-residue acetyltransferase): muc (137918627).
  Oxaloacetate <=> Phosphoenolpyruvate. GTP + Oxaloacetate <=> GDP + Phosphoenolpyruvate + CO2 (R00431, EC 4.1.1.32). Catalysed by phosphoenolpyruvate carboxykinase (GTP): 137925440.
  Oxaloacetate <=> Phosphoenolpyruvate. ITP + Oxaloacetate <=> IDP + Phosphoenolpyruvate + CO2 (R00726, EC 4.1.1.32). Catalysed by phosphoenolpyruvate carboxykinase (GTP): 137925440.
  Caffeate <=> Caffeoyl-CoA. ATP + Caffeate + CoA <=> AMP + Diphosphate + Caffeoyl-CoA (R01943, EC 6.2.1.12). Catalysed by 4-coumarate--CoA ligase: 137919651, 137919726, 137922693, 137922694, 137922909, 137923033, 137923967, 137924224, 137924375, 137924422, 137926430, 137926948, 137929684, 137929693, 137930030, 137930080, 137930709, 137930893, 137931053.
  Ferulate <=> Feruloyl-CoA. ATP + Ferulate + CoA <=> AMP + Diphosphate + Feruloyl-CoA (R02194, EC 6.2.1.12). Catalysed by 4-coumarate--CoA ligase: 137919651, 137919726, 137922693, 137922694, 137922909, 137923033, 137923967, 137924224, 137924375, 137924422, 137926430, 137926948, 137929684, 137929693, 137930030, 137930080, 137930709, 137930893, 137931053.
  Sinapyl alcohol <=> Syringyl lignin (R03919, EC 1.11.1.7). Catalysed by peroxiredoxin 6: Prx6a (137924087).
  Sinapate <=> Sinapoyl-CoA. ATP + Sinapate + CoA <=> AMP + Diphosphate + Sinapoyl-CoA (R02221, EC 6.2.1.12). Catalysed by 4-coumarate--CoA ligase: 137919651, 137919726, 137922693, 137922694, 137922909, 137923033, 137923967, 137924224, 137924375, 137924422, 137926430, 137926948, 137929684, 137929693, 137930030, 137930080, 137930709, 137930893, 137931053.
  5-Hydroxyferulic acid <=> 5-Hydroxyferuloyl-CoA. 5-Hydroxyferulic acid + CoA + ATP <=> 5-Hydroxyferuloyl-CoA + AMP + Diphosphate (R06583, EC 6.2.1.12). Catalysed by 4-coumarate--CoA ligase: 137919651, 137919726, 137922693, 137922694, 137922909, 137923033, 137923967, 137924224, 137924375, 137924422, 137926430, 137926948, 137929684, 137929693, 137930030, 137930080, 137930709, 137930893, 137931053.
  3,4-Dihydroxy-L-phenylalanine <=> Dopamine. 3,4-Dihydroxy-L-phenylalanine <=> Dopamine + CO2 (R02080, EC 4.1.1.28). Catalysed by aromatic-L-amino-acid/L-tryptophan decarboxylase: 137922049, amd.
  Dopamine <=> 3,4-Dihydroxyphenylacetaldehyde. Dopamine + H2O + Oxygen <=> 3,4-Dihydroxyphenylacetaldehyde + Ammonia + Hydrogen peroxide (R04300, EC 1.4.3.4). Catalysed by monoamine oxidase: shps (137926755).
  L-Tyrosine <=> 3-(4-Hydroxyphenyl)pyruvate. L-Tyrosine + 2-Oxoglutarate <=> 3-(4-Hydroxyphenyl)pyruvate + L-Glutamate (R00734, EC 2.6.1.1, 2.6.1.5). Catalysed by tyrosine aminotransferase: Tat; aspartate aminotransferase, cytoplasmic: 137929817, Got1; aspartate aminotransferase, mitochondrial: Got2.
  L-Tyrosine <=> Tyramine. L-Tyrosine <=> Tyramine + CO2 (R00736, EC 4.1.1.28). Catalysed by aromatic-L-amino-acid/L-tryptophan decarboxylase: 137922049, amd.
  L-Tyrosine <=> 3,4-Dihydroxy-L-phenylalanine. L-Tyrosine + Tetrahydrobiopterin + Oxygen <=> 3,4-Dihydroxy-L-phenylalanine + 4a-Hydroxytetrahydrobiopterin (R07212, EC 1.14.16.2). Catalysed by tyrosine 3-monooxygenase: ple (137920984).
  Coniferyl alcohol <=> Guaiacyl lignin (R02596, EC 1.11.1.7). Catalysed by peroxiredoxin 6: Prx6a.
  4-Coumaryl alcohol <=> p-Hydroxyphenyl lignin (R04007, EC 1.11.1.7). Catalysed by peroxiredoxin 6: Prx6a.
  Dimethylallyl diphosphate <=> tRNA containing 6-isopentenyladenosine. Dimethylallyl diphosphate + tRNA adenine <=> Diphosphate + tRNA containing 6-isopentenyladenosine (R01122, EC 2.5.1.75). Catalysed by tRNA dimethylallyltransferase: 137919187.
  Menaquinol <=> 2,3-Epoxymenaquinone. 2,3-Epoxymenaquinone + Gla protein + H2O <=> Menaquinol + Gla protein precursor + CO2 + Oxygen (R09991, EC 4.1.1.90). Catalysed by vitamin K-dependent gamma-carboxylase: GC (137931211).
  Menaquinone <=> 2,3-Epoxymenaquinone. 2,3-Epoxymenaquinone + Dithiothreitol <=> Menaquinone + Oxidized dithiothreitol + H2O (R09992, EC 1.17.4.4). Catalysed by vitamin-K-epoxide reductase (warfarin-sensitive): Vkor (137933523).
  Phylloquinone <=> Vitamin K1 epoxide. Phylloquinone + Oxidized dithiothreitol + H2O <=> Vitamin K1 epoxide + Dithiothreitol (R03511, EC 1.17.4.4). Catalysed by vitamin-K-epoxide reductase (warfarin-sensitive): Vkor.
  Phylloquinol <=> Vitamin K1 epoxide. Gla protein + Vitamin K1 epoxide + H2O <=> Gla protein precursor + Phylloquinol + CO2 + Oxygen (R05144, EC 4.1.1.90). Catalysed by vitamin K-dependent gamma-carboxylase: GC.
  L-Histidine <=> Histamine. L-Histidine <=> Histamine + CO2 (R01167, EC 4.1.1.22). Catalysed by histidine decarboxylase: Hdc (137922792).
  L-Glutamate <=> 2-Oxoglutarate. 2 L-Glutamate + NAD+ <=> L-Glutamine + 2-Oxoglutarate + NADH + H+ (R00093, EC 1.4.1.14). Catalysed by glutamate synthase (NADH): Gogat (137931263).
  2-Oxoglutarate <=> Succinyl-CoA. 2-Oxoglutarate + CoA + NAD+ <=> Succinyl-CoA + CO2 + NADH + H+ (R08549, EC 1.2.1.105). Catalysed by 2-oxoglutarate dehydrogenase E1 component: 137930388, Nc73EF (137931043); dihydrolipoyl dehydrogenase: DLDH; 2-oxoglutarate dehydrogenase E2 component (dihydrolipoamide succinyltransferase): 137920058, 137926178.
  L-Glutamate <=> L-Glutamyl 5-phosphate. ATP + L-Glutamate <=> ADP + L-Glutamyl 5-phosphate (R00239, EC 2.7.2.11). Catalysed by delta-1-pyrroline-5-carboxylate synthetase: P5CS (137933675).
  Uroporphyrinogen I <=> Coproporphyrinogen I. Uroporphyrinogen I <=> Coproporphyrinogen I + 4 CO2 (R04972, EC 4.1.1.37). Catalysed by uroporphyrinogen decarboxylase: Urod.
  Coproporphyrinogen III <=> Coproporphyrin III. Coproporphyrinogen III + 3 Oxygen <=> Coproporphyrin III + 3 Hydrogen peroxide (R04178, EC 1.3.3.15). Catalysed by protoporphyrinogen/coproporphyrinogen III oxidase: Ppox.
  Heme <=> Biliverdin. Heme + 3 [Reduced NADPH---hemoprotein reductase] + 3 Oxygen <=> Biliverdin + CO + Fe2+ + 3 [Oxidized NADPH---hemoprotein reductase] + 3 H2O (R00311, EC 1.14.14.18). Catalysed by heme oxygenase 2: Ho (137924629).
  Heme <=> Heme O. Heme + H2O + trans,trans-Farnesyl diphosphate <=> Heme O + Diphosphate (R07411, EC 2.5.1.141). Catalysed by heme o synthase: Cox10 (137930106).
  Heme O <=> Heme A. Heme O + H2O + 2 Acceptor <=> Heme A + 2 Reduced acceptor (R07412, EC 1.17.99.9). Catalysed by heme a synthase: 137933801.
  3-Phospho-D-glycerate <=> 3-Phospho-D-glyceroyl phosphate. ATP + 3-Phospho-D-glycerate <=> ADP + 3-Phospho-D-glyceroyl phosphate (R01512, EC 2.7.2.3). Catalysed by phosphoglycerate kinase: Pgk (137929950).
  3-Phospho-D-glycerate <=> 3-Phosphonooxypyruvate. 3-Phospho-D-glycerate + NAD+ <=> 3-Phosphonooxypyruvate + NADH + H+ (R01513, EC 1.1.1.95). Catalysed by D-3-phosphoglycerate dehydrogenase / 2-oxoglutarate reductase: 137921828.
  L-Serine <=> Pyruvate. L-Serine <=> Pyruvate + Ammonia (R00220, EC 4.3.1.19). Catalysed by threonine dehydratase: Srr (137919688), 137919696, 137919697, 137920031, 137920032.
  L-Serine <=> O-Phospho-L-serine. O-Phospho-L-serine + H2O <=> L-Serine + Orthophosphate (R00582, EC 3.1.3.3). Catalysed by phosphoserine phosphatase: aay (137933258).
  O-Phospho-L-serine <=> 3-Phosphonooxypyruvate. O-Phospho-L-serine + 2-Oxoglutarate <=> 3-Phosphonooxypyruvate + L-Glutamate (R04173, EC 2.6.1.52). Catalysed by phosphoserine aminotransferase: Psat1 (137931529).
  L-Serine <=> L-Cysteine. L-Serine + Hydrogen sulfide <=> L-Cysteine + H2O (R00891, EC 4.2.1.22). Catalysed by cystathionine beta-synthase: 137919692.
  L-Serine <=> L-Cystathionine. L-Serine + L-Homocysteine <=> L-Cystathionine + H2O (R01290, EC 4.2.1.22). Catalysed by cystathionine beta-synthase: 137919692.
  L-Cystathionine <=> L-Cysteine. L-Cystathionine + H2O <=> L-Cysteine + Ammonia + 2-Oxobutanoate (R01001, EC 4.4.1.1). Catalysed by cystathionine gamma-lyase: Cth (137926572).
  L-Cystathionine <=> L-Homocysteine. L-Cystathionine + H2O <=> L-Homocysteine + Ammonia + Pyruvate (R01286, EC 4.4.1.13). Catalysed by kynurenine---oxoglutarate transaminase / cysteine-S-conjugate beta-lyase / glutamine---phenylpyruvate transaminase: Kyat (137929465).
  2-Oxo-5-methylthiopentanoic acid <=> Homomethionine. 2-Oxo-5-methylthiopentanoic acid + L-Amino acid <=> Homomethionine + 2-Oxo acid (R08622, EC 2.6.1.-). Catalysed by branched-chain amino acid aminotransferase: Bcat.
  L-Homocysteine <=> L-Methionine. S-Methyl-L-methionine + L-Homocysteine <=> 2 L-Methionine (R11063, EC 2.1.1.10). Catalysed by homocysteine S-methyltransferase: 137922181.
  D-Glycerate <=> 2-Phospho-D-glycerate. D-Glycerate + ATP <=> 2-Phospho-D-glycerate + ADP (R08572, EC 2.7.1.165). Catalysed by glycerate 2-kinase: 137925930.
  2-Phospho-D-glycerate <=> Phosphoenolpyruvate. 2-Phospho-D-glycerate <=> Phosphoenolpyruvate + H2O (R00658, EC 4.2.1.11). Catalysed by enolase 1/2/3: 137920936, Eno (137933125).
  2-Phospho-D-glycerate <=> 3-Phospho-D-glycerate (R01518, EC 5.4.2.11). Catalysed by 2,3-bisphosphoglycerate-dependent phosphoglycerate mutase: Pglym (137923931).
  Ammonia <=> L-Glutamine. L-Glutamine + H2O <=> L-Glutamate + Ammonia (R00256, EC 3.5.1.2, 6.3.5.5). Catalysed by glutaminase: GLS (137926559); carbamoyl-phosphate synthase / aspartate carbamoyltransferase / dihydroorotase: rudimentary.
  L-Proline <=> (S)-1-Pyrroline-5-carboxylate. L-Proline + NAD+ <=> (S)-1-Pyrroline-5-carboxylate + NADH + H+ (R01248, EC 1.5.1.2). Catalysed by pyrroline-5-carboxylate reductase: P5cr-2 (137925163), P5cr (137925169).
  L-Proline <=> (S)-1-Pyrroline-5-carboxylate. L-Proline + NADP+ <=> (S)-1-Pyrroline-5-carboxylate + NADPH + H+ (R01251, EC 1.5.1.2). Catalysed by pyrroline-5-carboxylate reductase: P5cr-2, P5cr.
  L-Proline <=> (S)-1-Pyrroline-5-carboxylate. L-Proline + Quinone <=> (S)-1-Pyrroline-5-carboxylate + Hydroquinone (R01253, EC 1.5.5.2). Catalysed by proline dehydrogenase: slgA (137923970).
  ATP + Glycerol <=> ADP + sn-Glycerol 3-phosphate (R00847, EC 2.7.1.30). Catalysed by glycerol kinase: Gk2 (137925042), Gk1 (137929346), Gk-2 (137930212).
  ADP <=> ATP. ATP + H2O <=> ADP + Orthophosphate (R00086, EC 3.6.1.15). Catalysed by nucleoside-triphosphatase: 137932341.
  ATP + 1-Acylglycerol <=> ADP + 1-Acyl-sn-glycerol 3-phosphate (R02757, EC 2.7.1.94). Catalysed by acylglycerol kinase: Mulk (137932933).
  Links 1-Acylglycerol and Glycerol. 1-Acylglycerol + H2O <=> Glycerol + Fatty acid (R01351, EC 3.1.1.23). Catalysed by abhydrolase domain-containing protein 16A: 137933511.
  Links Glycerol and D-Glyceraldehyde. Glycerol + NAD+ <=> D-Glyceraldehyde + NADH + H+ (R01036, EC 1.1.1.21). Catalysed by aldehyde reductase: 137926393, 137926400.
  Links D-Glyceraldehyde and D-Glycerate. D-Glyceraldehyde + NAD+ + H2O <=> D-Glycerate + NADH + H+ (R01752, EC 1.2.1.3). Catalysed by aldehyde dehydrogenase (NAD+): Aldh-III, Aldh, 137931888, 137932625, 137933039; aldehyde dehydrogenase family 7 member A1: Aldh7A1.
  Links Triacylglycerol and 1,2-Diacyl-sn-glycerol. Triacylglycerol + H2O <=> 1,2-Diacyl-sn-glycerol + Fatty acid (R02250, EC 3.1.1.3). Catalysed by bile salt-stimulated lipase: 137931286, 137931301; pancreatic triacylglycerol lipase: 137927069, 137930934, 137930978; pancreatic lipase-related protein 2: 137925652, 137925667.
  1,2-Diacyl-sn-glycerol <=> Phosphatidate. Phosphatidate + H2O <=> 1,2-Diacyl-sn-glycerol + Orthophosphate (R02239, EC 3.1.3.4). Catalysed by phospholipid phosphatase: 137921353, 137921493, 137921497, 137921533, 137921569, 137921585; phosphatidate phosphatase LPIN: Lpin (137927134); diacylglycerol diphosphate phosphatase / phosphatidate phosphatase: Alg10 (137926276).
  Phosphatidylserine <=> Phosphatidylethanolamine. Phosphatidylserine <=> Phosphatidylethanolamine + CO2 (R02055, EC 4.1.1.65). Catalysed by phosphatidylserine decarboxylase: Pisd (137927346).
  Phosphatidylethanolamine <=> Phosphatidate. Phosphatidylethanolamine + H2O <=> Ethanolamine + Phosphatidate (R02051, EC 3.1.4.4). Catalysed by phospholipase D1/2: Pld (137929044); phospholipase D3/4: 137933679.
  Phosphatidate <=> CDP-diacylglycerol. CTP + Phosphatidate <=> Diphosphate + CDP-diacylglycerol (R01799, EC 2.7.7.41). Catalysed by phosphatidate cytidylyltransferase: Cds (137930783).
